Transport, extracellular in Burkholderia gladioli
Subsystem of Burkholderia.gladioli_15_model (LanCong07/maize), a genome-scale metabolic model of Burkholderia gladioli. It holds 13 reactions.
The model file names no subsystems; reactions are grouped by the subsystem or pathway that their identifiers have in BiGG, VMH, KEGG or MetaCyc, so a group may be only a fragment of its pathway.

1. Adenine transport in via proton symport (ADEt2)
   Adenine [extracellular space] + H+ [extracellular space] -> Adenine [cytosol] + H+ [cytosol]

2. CO2 transporter via diffusion (CO2t)
   CO2 [extracellular space] <-> CO2 [cytosol]
   Genes: none (spontaneous)

3. H2O transport via diffusion (H2Ot)
   H2O [extracellular space] <-> H2O [cytosol]
   Genes: none (spontaneous)

4. L proline reversible transport via proton symport (PROt2r)
   H+ [extracellular space] + L-Proline [extracellular space] -> H+ [cytosol] + L-Proline [cytosol]

Boundary reactions, extracellular space, both ways: Dihydroxyacetone phosphate; Ethanolamine; Glycolaldehyde; Glycolate; Hypoxanthine; O2; Urea.

Boundary reactions, extracellular space, leaves the system: NMN.

Boundary reactions, cytosol, both ways: Phenylacetaldehyde.